Glycerophospholipid metabolism in Prevotellamassilia timonensis
Subsystem of 1852370.3 (emmamglass/ProbioticsAndWomensHealth), a genome-scale metabolic model of Prevotellamassilia timonensis. It holds 13 reactions and 10 genes.
The model file names no subsystems; reactions are grouped by the subsystem or pathway that their identifiers have in BiGG, VMH, KEGG or MetaCyc, so a group may be only a fragment of its pathway.
Gene identifiers with a prefix, such as dal:Dalk_2094, appear to be sequence matches in KEGG and can belong to other species.

1. L-2-Lysophosphatidylethanolamine aldehydohydrolase, EC 3.1.1.5
   L-1-Lysophosphatidylethanolamine + H2O <-> Carboxylic acid + Glycerophosphoethanolamine + H+  (cytosol)
   Genes: dal:Dalk_2094

2. 1-Acyl-sn-glycero-3-phosphoethanolamine aldehydohydrolase, EC 3.1.1.5
   L-2-Lysophosphatidylethanolamine + H2O <-> Carboxylic acid + H+ + Glycerophosphoethanolamine  (cytosol)
   Genes: dal:Dalk_2094

3. 2-Lysophosphatidylcholine Acylhydrolase, EC 3.1.1.5
   2-Lysolecithin + H2O <-> Carboxylic acid + H+ + Glycerophosphocholine  (cytosol)
   Genes: dal:Dalk_2094

4. 2-Acyl-sn-glycero-3-phosphocholine acylhydrolase, EC 3.1.1.5
   3-Lysolecithin + H2O <-> Glycerophosphocholine + Fatty acid + H+  (cytosol)
   Genes: dal:Dalk_2094

5. Sn-Glycero-3-Phosphocholine Glycerophosphohydrolase, EC 3.1.4.2, 3.1.4.46
   H2O + Glycerophosphocholine -> Choline + H+ + Glycerol-3-phosphate  (cytosol)
   Genes: plp:Ple7327_1998 or poc:NCTC13071_00858

6. 1.1.1.8-RXN, EC 1.1.1.94
   NAD + Glycerol-3-phosphate <-> NADH + H+ + Glycerone-phosphate  (cytosol)
   Genes: alq:C7Y71_011685

7. Glycerol-3-Phosphate Dehydrogenase (Nad(P)+)-(Nadp), EC 1.1.1.94
   NADP + Glycerol-3-phosphate <-> NADPH + H+ + Glycerone-phosphate  (cytosol)
   Genes: alq:C7Y71_011685

8. CTP:sn-glycerol-3-phosphate cytidylyltransferase, EC 2.7.7.39
   CTP + Glycerol-3-phosphate <-> CDPglycerol + PPi  (cytosol)

9. Glycerophosphodiester phosphodiesterase (Glycerophosphoethanolamine), EC 3.1.4.2, 3.1.4.46
   H2O + Glycerophosphoethanolamine -> Glycerol-3-phosphate + Aminoethanol + H+  (cytosol)
   Genes: plp:Ple7327_1998 or poc:NCTC13071_00858

10. CTP:phosphatidate cytidyltransferase, EC 2.7.7.41
   1,2-diacyl-sn-glycerol 3-phosphate + CTP <-> PPi + CDP-diacylglycerol  (cytosol)
   Genes: alq:C7Y71_011385

11. Phsophatidyl-L-serine carboxy-lyase, EC 4.1.1.65
   H+ + ps_BS <-> Phosphatidylethanolamine + CO2  (cytosol)
   Genes: lbl:LBL_1850 or bis:DXK01_009115

12. Phosphatidylglycerophosphate phosphohydrolase, EC 3.1.3.27
   Phosphatidylglycerophosphate + H2O <-> Phosphate + Phosphatidylglycerol  (cytosol)
   Genes: pit:PIN17_A0288

13. cardiolipin synthase, EC 2.7.8.-
   2 Phosphatidylglycerol <-> Glycerol + Cardiolipin  (cytosol)
   Genes: alq:C7Y71_001075 or xph:XppCFBP6546_13635

Genes: dal:Dalk_2094, alq:C7Y71_011385, alq:C7Y71_001075, xph:XppCFBP6546_13635, lbl:LBL_1850, bis:DXK01_009115, plp:Ple7327_1998, poc:NCTC13071_00858, pit:PIN17_A0288, alq:C7Y71_011685